One subsystem of iCTH741 (maranasgroup/iCTH669), a genome-scale metabolic model of an organism or community that the file does not name: 6 reactions and 9 genes.
The model file names no subsystems; reactions are grouped by the subsystem or pathway that their identifiers have in BiGG, VMH, KEGG or MetaCyc, so a group may be only a fragment of its pathway.

- R 3 Hydroxybutanoyl acyl carrier protein c <-> But 2 enoyl acyl carrier protein c + H2O_c in the cytosol. 3-hydroxyacyl-[acyl-carrier-protein] dehydratase (n-C4:0) (EC 4.2.1.58), encoded by CLO1313_RS01090_CDS_1. KEGG R04428; MetaNetX MNXR7646.
- H2O_c + hexadecanoyl acp c -> acyl carrier protein (ACP) + H plus c + Palmitate_c in the cytosol. hexadecanoyl-[acyl-carrier protein] hydrolase (EC 2.3.1.85, 3.1.2.14), no gene assigned. KEGG R01706.
- hexadecanoyl acp c + NAD_c <-> H plus c + NADH_c + 2E Hexadecenoyl acp c in the cytosol. Hexadecanoyl-[acyl-carrier protein]:malonyl-CoA C-acyltransferase(decarboxylating, oxoacyl- and enoyl-reducing) (EC 1.3.1.9, 2.3.1.86), encoded by CLO1313_RS03725_CDS_1. KEGG R04969; MetaNetX MNXR1835.
- H plus c + hexadecanoyl acp c + Malonyl acyl carrierprotein c -> 3 Oxostearoyl acp c + acyl carrier protein (ACP) + CO2_c in the cytosol. fatty acid synthase (EC 2.3.1.41, 2.3.1.179, 2.3.1.-), encoded by CLO1313_RS06525_CDS_1 or CLO1313_RS10625_CDS_1 or CLO1313_RS06505_CDS_1 or CLO1313_RS10640_CDS_1 or CLO1313_RS10650_CDS_1. KEGG R07762; MetaNetX MNXR36453.
- 3 Oxostearoyl acp c + H plus c + NADPH_c <-> R 3 Hydroxyoctadecanoyl acyl carrierprotein c + NADP_c in the cytosol. 3-oxoacyl-[acyl-carrier protein] reductase (EC 1.1.1.100), encoded by CLO1313_RS06515_CDS_1 or CLO1313_RS11540_CDS_1. KEGG R07763; MetaNetX MNXR192.
- H plus c + NADH_c + trans octadec 2 enoyl acyl carrier protein c <-> NAD_c + Stearoyl acyl carrier protein c in the cytosol. fatty acid synthase octadecanoylACP (EC 1.3.1.-), encoded by CLO1313_RS03725_CDS_1. KEGG R07765; MetaNetX MNXR1839.

Genes: CLO1313_RS01090_CDS_1, CLO1313_RS03725_CDS_1, CLO1313_RS06525_CDS_1, CLO1313_RS10625_CDS_1, CLO1313_RS06505_CDS_1, CLO1313_RS10640_CDS_1, CLO1313_RS10650_CDS_1, CLO1313_RS06515_CDS_1, CLO1313_RS11540_CDS_1

Subsystem: Fatty acid biosynthesis